Cysteine and methionine metabolism in Limosilactobacillus equigenerosi DSM 18793 = JCM 14505
Subsystem of Lactobacillus equigenerosi DSM 18793 = JCM 14505 (Tjmoutinho/Lactobacillus), a genome-scale metabolic model of Limosilactobacillus equigenerosi DSM 18793 = JCM 14505. It holds 16 reactions and 15 genes.
The model file names no subsystems; reactions are grouped by the subsystem or pathway that their identifiers have in BiGG, VMH, KEGG or MetaCyc, so a group may be only a fragment of its pathway.

1. Methylthioadenosine methylthioribohydrolase (rxn01021_c), EC 3.2.2.16, 3.2.2.9
   H2O + 5-Methylthioadenosine <=> Adenine + 5-Methylthio-D-ribose  (cytosol)
   Genes: 1423742_._4_._peg_._721 and 1423742_._4_._peg_._721

2. S-Adenosyl-L-homocysteine homocysteinylribohydrolase (rxn00143_c), EC 3.2.2.9
   H2O + S-Adenosyl-homocysteine <=> Adenine + S-Ribosylhomocysteine  (cytosol)
   Genes: 1423742_._4_._peg_._721 and 1423742_._4_._peg_._721

3. O-acetyl-L-homoserine acetate-lyase (L-homocysteine forming) (rxn06078_c)
   H2S2O3 + O-Acetyl-L-homoserine + trdrd => Acetate + H+ + Sulfite + Homocysteine + trdox  (cytosol)
   Genes: 1423742_._4_._peg_._1098 or 1423742_._4_._peg_._544

4. O-Acetyl-L-homoserine succinate-lyase (adding cysteine) (rxn02302_c), EC 2.5.1.48
   L-Cysteine + O-Acetyl-L-homoserine <=> Acetate + H+ + Cystathionine  (cytosol)
   Genes: 1423742_._4_._peg_._1098

5. S-Adenosyl-L-methionine:L-homocysteine S-methyltransferase (rxn00452_c), EC 2.1.1.10
   S-Adenosyl-L-methionine + Homocysteine => S-Adenosyl-homocysteine + L-Methionine + H+  (cytosol)
   Genes: 1423742_._4_._peg_._328

6. S-Adenosyl-L-homocysteine hydrolase (rxn00141_c), EC 3.3.1.1
   H2O + S-Adenosyl-homocysteine <=> Homocysteine + Adenosine  (cytosol)
   Genes: 1423742_._4_._peg_._1411

7. ATP:L-methionine S-adenosyltransferase (rxn00126_c), EC 2.5.1.6
   H2O + ATP + L-Methionine => Phosphate + PPi + S-Adenosyl-L-methionine + H+  (cytosol)
   Genes: 1423742_._4_._peg_._832

8. 2-keto-4-methylthiobutyrate transamination (rxn05108_c), EC 2.6.1.5, 2.6.1.57
   L-Glutamate + 4-methylthio 2-oxobutyrate <=> 2-Oxoglutarate + L-Methionine  (cytosol)
   Genes: 1423742_._4_._peg_._1377

9. 5-Methyltetrahydrofolate:L-homocysteine S-methyltransferase (rxn00693_c), EC 2.1.1.13
   L-Methionine + Tetrahydrofolate => Homocysteine + 5-Methyltetrahydrofolate  (cytosol)

10. 3-Mercaptolactate:NAD+ oxidoreductase (rxn02228_c), EC 1.1.1.27
   NAD + 3-Mercaptolactate <=> NADH + H+ + Mercaptopyruvate  (cytosol)
   Genes: 1423742_._4_._peg_._1370 or 1423742_._4_._peg_._203 or 1423742_._4_._peg_._430

11. Succinyl-CoA:L-homoserine O-succinyltransferase (rxn01304_c), EC 2.3.1.46
   Succinyl-CoA + L-Homoserine => CoA + O-Succinyl-L-homoserine  (cytosol)
   Genes: 1423742_._4_._peg_._330 or 1423742_._4_._peg_._545

12. O4-succinyl-L-homoserine:hydrogen sulfide S-(3-amino-3-carboxypropyl)transferase (rxn05957_c), EC 2.5.1.-, 2.5.1.48
   H2S + O-Succinyl-L-homoserine => Succinate + Homocysteine  (cytosol)
   Genes: 1423742_._4_._peg_._544

13. O-Succinyl-L-homoserine succinate-lyase (deaminating; 2-oxobutanoate-forming) (rxn00740_c), EC 2.5.1.48, 4.3.1.-
   H2O + O-Succinyl-L-homoserine => NH3 + Succinate + H+ + 2-Oxobutyrate  (cytosol)
   Genes: 1423742_._4_._peg_._1098

14. O3-acetyl-L-serine:hydrogen-sulfide 2-amino-2-carboxyethyltransferase (rxn00649_c), EC 2.5.1.47, 2.5.1.65
   H2S + O-Acetyl-L-serine => Acetate + L-Cysteine  (cytosol)
   Genes: 1423742_._4_._peg_._329

15. L-Cysteine hydrogen-sulfide-lyase (deaminating; pyruvate-forming) (rxn00566_c), EC 4.1.99.1, 4.4.1.1, 4.4.1.28
   H2O + L-Cysteine => NH3 + Pyruvate + H+ + H2S  (cytosol)
   Genes: 1423742_._4_._peg_._781 or 1423742_._4_._peg_._1096

16. O-acetyl-L-homoserine:hydrogen sulfide S-(3-amino-3-carboxypropyl)transferase (rxn00952_c), EC 2.5.1.49, 4.2.99.10
   H2S + O-Acetyl-L-homoserine => Acetate + Homocysteine  (cytosol)
   Genes: 1423742_._4_._peg_._1098 or 1423742_._4_._peg_._544